Pathway: D-Amino acid metabolism - Clostridium sp. SY8519
KEGG pathway cls00470
Organism: Clostridium sp. SY8519 (Prokaryotes > Bacteria > Clostridia > Clostridium)
The steps and any description are KEGG's general ones. This genome's genes are matched to them by orthology.
Class: Metabolism > Metabolism of other amino acids

Reactions
L-Alanine <=> D-Alanine (R00401, EC 5.1.1.1). Catalysed by alanine racemase: CXIVA_23590.
D-Alanine => D-Alanyl-D-alanine. ATP + 2 D-Alanine <=> ADP + Orthophosphate + D-Alanyl-D-alanine (R01150, EC 6.3.2.4). Catalysed by D-alanine-D-alanine ligase: DdlA (CXIVA_08960).
D-Alanine => O-D-Alanyl-poly(ribitol phosphate). ATP + D-Alanine + Poly(ribitol phosphate) <=> AMP + Diphosphate + O-D-Alanyl-poly(ribitol phosphate) (R02718, EC 6.1.1.13). Catalysed by D-alanine--poly(phosphoribitol) ligase subunit 1: CXIVA_15740; D-alanine--poly(phosphoribitol) ligase subunit 2: AcpP (CXIVA_15720).
D-Glutamate => UDP-N-acetylmuramoyl-L-alanyl-D-glutamate. ATP + UDP-N-acetylmuramoyl-L-alanine + D-Glutamate <=> ADP + Orthophosphate + UDP-N-acetylmuramoyl-L-alanyl-D-glutamate (R02783, EC 6.3.2.9). Catalysed by UDP-N-acetylmuramoylalanine--D-glutamate ligase: CXIVA_02550.
L-Glutamate <=> D-Glutamate (R00260, EC 5.1.1.3). Catalysed by glutamate racemase: MurI (CXIVA_16630).
LL-2,6-Diaminoheptanedioate <=> meso-2,6-Diaminoheptanedioate (R02735, EC 5.1.1.7). Catalysed by diaminopimelate epimerase: DapF (CXIVA_01050).
meso-2,6-Diaminoheptanedioate => L-Lysine. meso-2,6-Diaminoheptanedioate <=> L-Lysine + CO2 (R00451, EC 4.1.1.20). Catalysed by diaminopimelate decarboxylase: CXIVA_20420.
D-Lysine <=> (2R,5S)-2,5-Diaminohexanoate (R02852, EC 5.4.3.3). Catalysed by beta-lysine 5,6-aminomutase alpha subunit: CXIVA_06630; beta-lysine 5,6-aminomutase beta subunit: CXIVA_06620.

Compounds on the reference map, across all species
Pyruvate; L-Glutamate; 2-Oxoglutarate; Oxaloacetate; Glycine; L-Alanine; L-Lysine; L-Aspartate; L-Arginine; L-Glutamine; L-Serine; L-Methionine; L-Ornithine; L-Phenylalanine; Acetaldehyde; L-Cysteine; D-Alanine; Putrescine; L-Histidine; L-Proline; Phenylpyruvate; L-Threonine; D-Glutamate; D-Aspartate; 5-Aminopentanoate; 2,5-Dioxopentanoate; D-Ornithine; N-Acetyl-L-glutamate; LL-2,6-Diaminoheptanedioate; meso-2,6-Diaminoheptanedioate; UDP-N-acetylmuramoyl-L-alanyl-D-glutamate; D-Lysine; D-Serine; D-Proline; D-Arginine; D-Cysteine; D-Glutamine; D-Threonine; D-Methionine; D-Alanyl-D-alanine; 5-Amino-2-oxopentanoic acid; Hydroxyproline; 4-Methylthio-2-oxobutanoic acid; Bacitracin; Cadaverine; D-Lombricine; 5-Oxo-D-proline; D-Phenylalanine; N-Phospho-D-lombricine; 6-Amino-2-oxohexanoate; 2-Amino-4-oxopentanoic acid; cis-4-Hydroxy-D-proline; 1-Pyrroline-2-carboxylate; 5-Guanidino-2-oxopentanoate; 5-D-Glutamyl-D-glutamyl-peptide; (2R,4S)-2,4-Diaminopentanoate; O-D-Alanyl-poly(ribitol phosphate); 1-Pyrroline-4-hydroxy-2-carboxylate; D-Alanyl-alanyl-poly(glycerolphosphate); (2R,5S)-2,5-Diaminohexanoate; N-Acetyl-D-phenylalanine; 2-Amino-5-oxohexanoate; Linatine; 2-Oxo-4-hydroxy-5-aminovalerate; Pyrrole-2-carboxylate; D-Histidine; Staphylopine; (2S)-2-Amino-4-{[(1R)-1-carboxy-2-(1H-imidazol-4-yl)ethyl]amino}butanoate; N-Acetyl-D-glutamate

Related pathways
Glycolysis / Gluconeogenesis; Citrate cycle (TCA cycle); Alanine, aspartate and glutamate metabolism; Glycine, serine and threonine metabolism; Cysteine and methionine metabolism; Lysine biosynthesis; Lysine degradation; Arginine and proline metabolism; Histidine metabolism; Phenylalanine metabolism; Peptidoglycan biosynthesis; Pyruvate metabolism
